PlantCoreMetabolism v2.0.0 (cropsinsilico/tissue-specific-FBA-models): argininebiosynthesisIII, ornithinebiosynthesis, argininebiosynthesisII(acetylcycle)
Organism: an organism or community that the file does not name
3 reactions.

1. ACETYLGLUTKIN-RXN:Acetylglutamate kinase, EC 2.7.2.8
   0.1 aATP + 0.9 ATP + 0.1 H+ + ACETYL-GLU -> 0.2 aADP + 0.8 ADP + N-ACETYL-GLUTAMYL-P  (plastid)

2. N-ACETYLGLUTPREDUCT-RXN:N-acetyl-γ-glutamyl-phosphate reductase, EC 1.2.1.38
   NADPH + N-ACETYL-GLUTAMYL-P + H+ -> CPD-469 + NADP + Pi  (plastid)

3. ACETYLORNTRANSAM-RXN:Acetylornithine aminotransferase, EC 2.6.1.11
   L-Glutamate + CPD-469 -> N-ALPHA-ACETYLORNITHINE + 2-KETOGLUTARATE  (plastid)